# Sulfur metabolism - Arthrobacter sp. U41
KEGG pathway aru00920
Organism: Arthrobacter sp. U41 (Prokaryotes > Bacteria > Actinomycetota > Arthrobacter)
Derived from the reference map by orthology, which does not show that the pathway is active here.
Class: Metabolism > Energy metabolism

## Assimilatory sulfate reduction, sulfate => H2S (module M00176, partly present)
(1) Sulfate <=> Adenylyl sulfate. ATP + Sulfate <=> Diphosphate + Adenylyl sulfate (R00529, EC 2.7.7.4). Catalysed by sulfate adenylyltransferase subunit 1: ASPU41_01600; sulfate adenylyltransferase subunit 2: ASPU41_01605.
(2) Adenylyl sulfate => 3'-Phosphoadenylyl sulfate. Reaction R00509. No gene is listed for this step.
(3) 3'-Phosphoadenylyl sulfate => Sulfite. Thioredoxin + 3'-Phosphoadenylyl sulfate <=> Thioredoxin disulfide + Sulfite + Adenosine 3',5'-bisphosphate (R02021, EC 1.8.4.8). Catalysed by phosphoadenosine phosphosulfate reductase: ASPU41_01610.
(4) Sulfite <=> Hydrogen sulfide. Hydrogen sulfide + 6 Oxidized ferredoxin + 3 H2O <=> Sulfite + 6 Reduced ferredoxin + 6 H+ (R00859, EC 1.8.7.1). Catalysed by sulfite reductase (ferredoxin): ASPU41_01615.

## Further reactions
* L-Serine => O-Acetyl-L-serine. L-Serine + Acetyl-CoA <=> O-Acetyl-L-serine + CoA (R00586, EC 2.3.1.30). Catalysed by serine O-acetyltransferase: ASPU41_17945.
* O-Succinyl-L-homoserine + Hydrogen sulfide => Succinate + L-Homocysteine. O-Succinyl-L-homoserine + Hydrogen sulfide <=> L-Homocysteine + Succinate (R01288, EC 2.5.1.48, 2.5.1.-). Catalysed by cystathionine gamma-synthase: ASPU41_01200, ASPU41_09125; O-succinylhomoserine sulfhydrylase: ASPU41_04390.
* Hydrogen sulfide => Polysulfide. n Hydrogen sulfide + n Quinone <=> Polysulfide + n Hydroquinone (R10152, EC 1.8.5.4). Catalysed by sulfide:quinone oxidoreductase: ASPU41_03310.
* Thiosulfate => Sulfite. Thiosulfate + Cyanide ion <=> Sulfite + Thiocyanate (R01931, EC 2.8.1.1). Catalysed by thiosulfate/3-mercaptopyruvate sulfurtransferase: ASPU41_13625, ASPU41_19140.
* L-Homoserine => O-Succinyl-L-homoserine. Succinyl-CoA + L-Homoserine <=> CoA + O-Succinyl-L-homoserine (R01777, EC 2.3.1.46). Catalysed by homoserine O-acetyltransferase/O-succinyltransferase: ASPU41_11880.
* Alkanesulfonate => Sulfite. Alkanesulfonate + Reduced FMN + Oxygen <=> Aldehyde + FMN + Sulfite + H2O (R07210, EC 1.14.14.5). Catalysed by FMN reductase: ASPU41_05465.
* Dimethyl sulfone => Methanesulfonic acid. Dimethyl sulfone + 2 Reduced FMN + 2 Oxygen <=> Methanesulfonic acid + Formaldehyde + 2 FMN + 2 H2O (R10203, EC 1.14.14.35). Catalysed by dimethylsulfone monooxygenase: ASPU41_08310.
* Methanesulfonic acid => Sulfite. Methanesulfonic acid + Reduced FMN + Oxygen <=> FMN + Sulfite + H2O + Formaldehyde (R10206, EC 1.14.14.34, 1.14.14.5). Catalysed by FMN reductase: ASPU41_05465.

## Other genes on the map
* ASPU41_01580: sulfonate ABC transporter substrate-binding protein [K15553]
* ASPU41_08325: ABC transporter substrate-binding protein [K15553]
* ASPU41_01570: sulfate ABC transporter permease [K15554]
* ASPU41_08320: nitrate ABC transporter permease [K15554]
* ASPU41_01575: sulfate ABC transporter ATP-binding protein [K15555; EC 7.6.2.14]
* ASPU41_08330: ABC transporter [K15555; EC 7.6.2.14]
* ASPU41_17940: cysteine synthase

## Modules complete in this genome
* Cysteine biosynthesis, serine => cysteine (M00021)
